glutamate synthesis in Arabidopsis thaliana
Subsystem of ArabidopsisCoreModel (emilpaulitz/PCM), a genome-scale metabolic model of Arabidopsis thaliana. It holds 4 reactions and 5 genes.

1. Glnase_c, EC 3.5.1.2
   H2O + L-Glutamine => L-Glutamate + Ammonia  (cytosol)
   Genes: PDX2 [AT5G60540]

2. Glu dehydrogenase (GluDH3NADP_c), EC 1.4.1.4
   H2O + NADP+ + L-Glutamate <=> NADPH + 2-Oxoglutarate + Ammonia  (cytosol)
   Genes: AT1G51720

3. Glu dehydrogenase (GluDH1NAD_m), EC 1.4.1.3
   H+ + NADH + 2-Oxoglutarate + Ammonia => NAD+ + H2O + L-Glutamate  (mitochondrion)
   Genes: GDH1 [AT5G18170] or GDH2 [AT5G07440] or GDH3 [AT3G03910]

4. Glu dehydrogenase (GluDH1NADP_m), EC 1.4.1.3
   H+ + 2-Oxoglutarate + Ammonia + NADPH <=> H2O + NADP+ + L-Glutamate  (mitochondrion)
   Genes: GDH1 [AT5G18170] or GDH2 [AT5G07440] or GDH3 [AT3G03910]